# Metabolic pathways - Bradyrhizobium sp. ORS 285 (part 5 of 10)
KEGG pathway bro01100
Organism: Bradyrhizobium sp. ORS 285 (Prokaryotes > Bacteria > Alphaproteobacteria > Bradyrhizobium)
Derived from the reference map by orthology, which does not show that the pathway is active here.

## Pimeloyl-ACP biosynthesis, BioC-BioH pathway, malonyl-ACP => pimeloyl-ACP (module M00572, partly present)
10. Pimeloyl-[acyl-carrier protein] methyl ester <=> Pimeloyl-[acyl-carrier protein]. Reaction R09725. No gene is listed for this step.

## Methionine salvage pathway (module M00034, partly present)
1. L-Methionine <=> S-Adenosyl-L-methionine. Orthophosphate + Diphosphate + S-Adenosyl-L-methionine <=> ATP + L-Methionine + H2O (R00177, EC 2.5.1.6). Catalysed by S-adenosylmethionine synthetase: metK (BRAD285_1993).
2. S-Adenosyl-L-methionine <=> S-Adenosylmethioninamine. Reaction R00178. No gene is listed for this step.
3. S-Adenosylmethioninamine <=> 5'-Methylthioadenosine. S-Adenosylmethioninamine + Putrescine <=> 5'-Methylthioadenosine + Spermidine (R01920, EC 2.5.1.16). Catalysed by spermidine synthase: BRAD285_0129, BRAD285_1081.
4. 5'-Methylthioadenosine <=> 5-Methylthio-D-ribose. 5'-Methylthioadenosine + H2O <=> Adenine + 5-Methylthio-D-ribose (R01401, EC 3.2.2.9). Catalysed by adenosylhomocysteine nucleosidase: BRAD285_3864, BRAD285_4710.
5. 5-Methylthio-D-ribose <=> S-Methyl-5-thio-D-ribose 1-phosphate. ATP + 5-Methylthio-D-ribose <=> ADP + S-Methyl-5-thio-D-ribose 1-phosphate (R04143, EC 2.7.1.100). Catalysed by 5-methylthioribose kinase: mtnK (BRAD285_4073).
- Alternative to steps 4-5: 5'-Methylthioadenosine <=> S-Methyl-5-thio-D-ribose 1-phosphate. 5'-Methylthioadenosine + Orthophosphate <=> Adenine + S-Methyl-5-thio-D-ribose 1-phosphate (R01402, EC 2.4.2.28). Catalysed by 5'-methylthioadenosine phosphorylase: BRAD285_7041; purine-nucleoside/S-methyl-5'-thioadenosine phosphorylase / adenosine deaminase: conserved protein of unknown function.
6. S-Methyl-5-thio-D-ribose 1-phosphate <=> S-Methyl-5-thio-D-ribulose 1-phosphate (R04420, EC 5.3.1.23). Catalysed by methylthioribose-1-phosphate isomerase: mtnA (BRAD285_7040).
7. S-Methyl-5-thio-D-ribulose 1-phosphate <=> 2,3-Diketo-5-methylthiopentyl-1-phosphate. Reaction R07392. No gene is listed for this step.
8. 2,3-Diketo-5-methylthiopentyl-1-phosphate <=> 2-Hydroxy-3-keto-5-methylthiopentenyl-1-phosphate. Reaction R07393. No gene is listed for this step.
9. 2-Hydroxy-3-keto-5-methylthiopentenyl-1-phosphate <=> 1,2-Dihydroxy-5-(methylthio)pent-1-en-3-one. Reaction R07394. No gene is listed for this step.
10. 1,2-Dihydroxy-5-(methylthio)pent-1-en-3-one <=> 4-Methylthio-2-oxobutanoic acid. Reaction R07364. No gene is listed for this step.
11. 4-Methylthio-2-oxobutanoic acid <=> L-Methionine. 4-Methylthio-2-oxobutanoic acid + L-Glutamate <=> L-Methionine + 2-Oxoglutarate (R07396, EC 2.6.1.57). Catalysed by aromatic-amino-acid transaminase: tatA.

## De novo pyrimidine biosynthesis, glutamine (+ PRPP) => UMP (module M00051, partly present)
1. L-Glutamine <=> Carbamoyl phosphate. 2 ATP + L-Glutamine + HCO3- + H2O <=> 2 ADP + Orthophosphate + L-Glutamate + Carbamoyl phosphate (R00575, EC 6.3.5.5). Catalysed by carbamoyl-phosphate synthase large subunit: carB (BRAD285_0793); carbamoyl-phosphate synthase small subunit: carA (BRAD285_0805).
2. Carbamoyl phosphate <=> N-Carbamoyl-L-aspartate. Carbamoyl phosphate + L-Aspartate <=> Orthophosphate + N-Carbamoyl-L-aspartate (R01397, EC 2.1.3.2). Catalysed by aspartate carbamoyltransferase catalytic subunit: pyrB (BRAD285_4271).
3. N-Carbamoyl-L-aspartate <=> (S)-Dihydroorotate. (S)-Dihydroorotate + H2O <=> N-Carbamoyl-L-aspartate (R01993, EC 3.5.2.3). Catalysed by dihydroorotase: pyrC (BRAD285_4272), BRAD285_5122, BRAD285_5240.
4. (S)-Dihydroorotate <=> Orotate. (S)-Dihydroorotate + Quinone <=> Orotate + Hydroquinone (R01868, EC 1.3.5.2). Catalysed by dihydroorotate dehydrogenase: pyrD (BRAD285_6813).
5. Orotate + 5-Phospho-alpha-D-ribose 1-diphosphate <=> Orotidine 5'-phosphate. Orotidine 5'-phosphate + Diphosphate <=> Orotate + 5-Phospho-alpha-D-ribose 1-diphosphate (R01870, EC 2.4.2.10). Catalysed by orotate phosphoribosyltransferase: pyrE (BRAD285_0243).
6. Orotidine 5'-phosphate <=> UMP. Orotidine 5'-phosphate <=> UMP + CO2 (R00965, EC 4.1.1.23). Catalysed by orotidine-5'-phosphate decarboxylase: pyrF (BRAD285_7434).

## Denitrification, nitrate => nitrogen (module M00529, partly present)
1. Nitrate <=> Nitrite. Reaction R00798 (nasA, napA), as in step 1 of module M00531.
- Alternative to step 1: Nitrate <=> Nitrite. 2 Ferrocytochrome + Nitrate <=> 2 Ferricytochrome + Nitrite + H2O (R03071, EC 1.9.6.1). Catalysed by nitrate reductase (cytochrome): napA.
2. Nitrite <=> Nitric oxide. Nitric oxide + H2O + Ferricytochrome c <=> Nitrite + Ferrocytochrome c + H+ (R00783, EC 1.7.2.1). Catalysed by nitrite reductase (NO-forming): nirK (BRAD285_0763). Alternatively: Nitric oxide + H2O + Oxidized azurin <=> Nitrite + Reduced azurin + H+ (R00785, EC 1.7.2.1). Catalysed by nitrite reductase (NO-forming): nirK.
3. Nitric oxide <=> Nitrous oxide. 2 Nitric oxide + 2 Ferrocytochrome c + 2 H+ <=> Nitrous oxide + 2 Ferricytochrome c + H2O (R00294, EC 1.7.2.5). Catalysed by nitric oxide reductase subunit C: norC (BRAD285_5520); nitric oxide reductase subunit B: norB (BRAD285_5519).
4. Nitrous oxide <=> Nitrogen. Nitrogen + 2 Ferricytochrome c + H2O <=> Nitrous oxide + 2 Ferrocytochrome c + 2 H+ (R02804, EC 1.7.2.4). Catalysed by nitrous-oxide reductase: nosZ (BRAD285_6263).

## Phenylacetate degradation, phenylaxetate => acetyl-CoA/succinyl-CoA (module M00878, partly present)
1. Phenylacetic acid <=> Phenylacetyl-CoA. ATP + Phenylacetic acid + CoA <=> AMP + Diphosphate + Phenylacetyl-CoA (R02539, EC 6.2.1.30). Catalysed by phenylacetate-CoA ligase: paaK (BRAD285_4825).
2. Phenylacetyl-CoA <=> 2-(1,2-Epoxy-1,2-dihydrophenyl)acetyl-CoA. Phenylacetyl-CoA + Oxygen + NADPH + H+ <=> 2-(1,2-Epoxy-1,2-dihydrophenyl)acetyl-CoA + H2O + NADP+ (R09838, EC 1.14.13.149). Catalysed by ring-1,2-phenylacetyl-CoA epoxidase subunit PaaA: paaA (BRAD285_4830); ring-1,2-phenylacetyl-CoA epoxidase subunit PaaB: paaB (BRAD285_4829); ring-1,2-phenylacetyl-CoA epoxidase subunit PaaC: paaC (BRAD285_4828); ring-1,2-phenylacetyl-CoA epoxidase subunit PaaD: paaD (BRAD285_4827); ring-1,2-phenylacetyl-CoA epoxidase subunit PaaE: paaE (BRAD285_4826).
3. 2-(1,2-Epoxy-1,2-dihydrophenyl)acetyl-CoA <=> 2-Oxepin-2(3H)-ylideneacetyl-CoA (R09837, EC 5.3.3.18). Catalysed by 2-(1,2-epoxy-1,2-dihydrophenyl)acetyl-CoA isomerase: BRAD285_0116, BRAD285_4766.
4. 2-Oxepin-2(3H)-ylideneacetyl-CoA <=> 3-Oxo-5,6-dehydrosuberyl-CoA semialdehyde. Reaction R09836. No gene is listed for this step.
5. 3-Oxo-5,6-dehydrosuberyl-CoA semialdehyde <=> 3-Oxo-5,6-dehydrosuberyl-CoA. Reaction R09820. No gene is listed for this step.
6. 3-Oxo-5,6-dehydrosuberyl-CoA <=> 5-Carboxy-2-pentenoyl-CoA. 3-Oxo-5,6-dehydrosuberyl-CoA + CoA <=> 5-Carboxy-2-pentenoyl-CoA + Acetyl-CoA (R09839, EC 2.3.1.223). Catalysed by 2-(1,2-epoxy-1,2-dihydrophenyl)acetyl-CoA isomerase: BRAD285_0116, BRAD285_4766.
7. 5-Carboxy-2-pentenoyl-CoA <=> (3S)-3-Hydroxyadipyl-CoA. 5-Carboxy-2-pentenoyl-CoA + H2O <=> (3S)-3-Hydroxyadipyl-CoA (R06942, EC 4.2.1.17). Catalysed by enoyl-CoA hydratase: BRAD285_4668; 3-hydroxyacyl-CoA dehydrogenase / enoyl-CoA hydratase / 3-hydroxybutyryl-CoA epimerase: BRAD285_6793.
8. (3S)-3-Hydroxyadipyl-CoA <=> 3-Oxoadipyl-CoA. (3S)-3-Hydroxyadipyl-CoA + NAD+ <=> 3-Oxoadipyl-CoA + NADH + H+ (R06941, EC 1.1.1.157, 1.1.1.35). Catalysed by 3-hydroxybutyryl-CoA dehydrogenase: hbdA (BRAD285_3896), BRAD285_5027, hbdA (BRAD285_6400); 3-hydroxyacyl-CoA dehydrogenase / enoyl-CoA hydratase / 3-hydroxybutyryl-CoA epimerase: BRAD285_6793.
9. 3-Oxoadipyl-CoA <=> Succinyl-CoA. Reaction R00829. No gene is listed for this step.

## Pyrimidine deoxyribonucleotide biosynthesis, UDP => dTTP (module M00938, partly present)
1. UDP <=> dUDP. Reaction R02018 (nrd), as in step 7 of module M00053.
2. dUDP <=> dUTP. Reaction R02331 (ndk), as in step 8 of module M00053.
3. dUTP <=> dUMP. dUTP + H2O <=> dUMP + Diphosphate (R02100, EC 3.6.1.23). Catalysed by dUTP diphosphatase: dut (BRAD285_7591).
4. dUMP <=> dTMP. dUMP + 5,10-Methylenetetrahydrofolate <=> Dihydrofolate + dTMP (R02101, EC 2.1.1.45). Catalysed by thymidylate synthase: thyA (BRAD285_1629).
5. dTMP <=> dTDP. ATP + dTMP <=> ADP + dTDP (R02094, EC 2.7.4.9). Catalysed by dTMP kinase: tmk (BRAD285_3547).
6. dTDP <=> dTTP. ATP + dTDP <=> ADP + dTTP (R02093, EC 2.7.4.6). Catalysed by nucleoside-diphosphate kinase: ndk.

## NAD biosynthesis, tryptophan => quinolinate => NAD (module M00912, partly present)
1. L-Tryptophan <=> L-Formylkynurenine. L-Tryptophan + Oxygen <=> L-Formylkynurenine (R00678, EC 1.13.11.11). Catalysed by tryptophan 2,3-dioxygenase: BRAD285_5871.
2. L-Formylkynurenine <=> L-Kynurenine. L-Formylkynurenine + H2O <=> Formate + L-Kynurenine (R01959, EC 3.5.1.9). Catalysed by arylformamidase: BRAD285_1001, BRAD285_5870.
3. L-Kynurenine <=> 3-Hydroxy-L-kynurenine. Reaction R01960. No gene is listed for this step.
4. 3-Hydroxy-L-kynurenine <=> 3-Hydroxyanthranilate. 3-Hydroxy-L-kynurenine + H2O <=> 3-Hydroxyanthranilate + L-Alanine (R02668, EC 3.7.1.3). Catalysed by kynureninase: BRAD285_5872.
5. 3-Hydroxyanthranilate <=> 2-Amino-3-carboxymuconate semialdehyde. Reaction R02665. No gene is listed for this step.
6. 2-Amino-3-carboxymuconate semialdehyde <=> Quinolinate. Quinolinate + H2O <=> 2-Amino-3-carboxymuconate semialdehyde (R04293). Non-enzymatic.
7. Quinolinate <=> Nicotinate D-ribonucleotide. Reaction R03348 (nadC), as in step 3 of module M00115.
8. Nicotinate D-ribonucleotide <=> Deamino-NAD+. Reaction R03005 (BRAD285_7212), as in step 4 of module M00115.
9. Deamino-NAD+ <=> NAD+. Reaction R00189 (BRAD285_4501), as in step 5 of module M00115.

## Thiamine biosynthesis, prokaryotes, AIR (+ DXP/glycine) => TMP/TPP (module M00895, partly present)
1. Sulfur-carrier protein <=> Adenylyl-[sulfur-carrier protein]. Reaction R07459. No gene is listed for this step.
2. Adenylyl-[sulfur-carrier protein] <=> Thiocarboxy-[sulfur-carrier protein]. Reaction R07461. No gene is listed for this step.
3. New starting compound: Glycine <=> Iminoglycine. Glycine + Oxygen <=> Iminoglycine + Hydrogen peroxide (R07463, EC 1.4.3.19). Catalysed by glycine oxidase: thiO (BRAD285_5678).
4. 1-Deoxy-D-xylulose 5-phosphate + Iminoglycine + Thiocarboxy-[sulfur-carrier protein] <=> 2-[(2R,5Z)-2-Carboxy-4-methylthiazol-5(2H)-ylidene]ethyl phosphate. 1-Deoxy-D-xylulose 5-phosphate + Iminoglycine + Thiocarboxy-[sulfur-carrier protein] <=> 2-[(2R,5Z)-2-Carboxy-4-methylthiazol-5(2H)-ylidene]ethyl phosphate + Sulfur-carrier protein + 2 H2O (R10247, EC 2.8.1.10). Catalysed by thiazole synthase: thiG (BRAD285_5680).
5. 2-[(2R,5Z)-2-Carboxy-4-methylthiazol-5(2H)-ylidene]ethyl phosphate <=> 2-(2-Carboxy-4-methylthiazol-5-yl)ethyl phosphate. Reaction R09977. No gene is listed for this step.
6. New starting compound: Aminoimidazole ribotide <=> 4-Amino-2-methyl-5-(phosphooxymethyl)pyrimidine. Aminoimidazole ribotide + S-Adenosyl-L-methionine <=> 4-Amino-2-methyl-5-(phosphooxymethyl)pyrimidine + 5'-Deoxyadenosine + L-Methionine + Formate + CO (R03472, EC 4.1.99.17). Catalysed by phosphomethylpyrimidine synthase: thiC (BRAD285_5682).
7. 4-Amino-2-methyl-5-(phosphooxymethyl)pyrimidine <=> 4-Amino-5-hydroxymethyl-2-methylpyrimidine diphosphate. ATP + 4-Amino-2-methyl-5-(phosphooxymethyl)pyrimidine <=> ADP + 4-Amino-5-hydroxymethyl-2-methylpyrimidine diphosphate (R04509, EC 2.7.4.7). Catalysed by hydroxymethylpyrimidine/phosphomethylpyrimidine kinase: thiD (BRAD285_2098).
8. 4-Amino-5-hydroxymethyl-2-methylpyrimidine diphosphate + 2-(2-Carboxy-4-methylthiazol-5-yl)ethyl phosphate <=> Thiamin monophosphate. 4-Amino-5-hydroxymethyl-2-methylpyrimidine diphosphate + 2-(2-Carboxy-4-methylthiazol-5-yl)ethyl phosphate <=> Thiamin monophosphate + Diphosphate + CO2 (R10712, EC 2.5.1.3). Catalysed by thiamine-phosphate pyrophosphorylase: BRAD285_0640, thiE (BRAD285_5681).
9. Thiamin monophosphate <=> Thiamin diphosphate. ATP + Thiamin monophosphate <=> ADP + Thiamin diphosphate (R00617, EC 2.7.4.16). Catalysed by thiamine-monophosphate kinase: thiL (BRAD285_4181).

## Leucine degradation, leucine => acetoacetate + acetyl-CoA (module M00036, partly present)
1. L-Leucine <=> 4-Methyl-2-oxopentanoate. L-Leucine + 2-Oxoglutarate <=> 4-Methyl-2-oxopentanoate + L-Glutamate (R01090, EC 2.6.1.42). Catalysed by branched-chain amino acid aminotransferase: BRAD285_6009, BRAD285_7046.
2. 4-Methyl-2-oxopentanoate + Enzyme N6-(lipoyl)lysine => [Dihydrolipoyllysine-residue (2-methylpropanoyl)transferase] S-(3-methylbutanoyl)dihydrolipoyllysine. Reaction R07601 then R07602. No gene is listed for this step.
3. [Dihydrolipoyllysine-residue (2-methylpropanoyl)transferase] S-(3-methylbutanoyl)dihydrolipoyllysine <=> 3-Methylbutanoyl-CoA + Enzyme N6-(dihydrolipoyl)lysine. Reaction R04097. No gene is listed for this step.
4. Enzyme N6-(dihydrolipoyl)lysine <=> Enzyme N6-(lipoyl)lysine. Reaction R07618 (lpD, lpd), as in step 6 of module M00009.
5. From the product of step 3: 3-Methylbutanoyl-CoA <=> 3-Methylcrotonyl-CoA. 3-Methylbutanoyl-CoA + FAD <=> 3-Methylcrotonyl-CoA + FADH2 (R04095, EC 1.3.8.4, 1.3.8.7). Catalysed by acyl-CoA dehydrogenase: BRAD285_0120, BRAD285_0944, BRAD285_2789, BRAD285_2861, BRAD285_4762, BRAD285_7016, BRAD285_7043, BRAD285_7718; isovaleryl-CoA dehydrogenase: ivd (BRAD285_0951).
6. 3-Methylcrotonyl-CoA <=> 3-Methylglutaconyl-CoA. ATP + 3-Methylcrotonyl-CoA + HCO3- <=> ADP + Orthophosphate + 3-Methylglutaconyl-CoA (R04138, EC 6.4.1.4). Catalysed by 3-methylcrotonyl-CoA carboxylase alpha subunit: BRAD285_3696; 3-methylcrotonyl-CoA carboxylase beta subunit: BRAD285_3697.
7. 3-Methylglutaconyl-CoA <=> (S)-3-Hydroxy-3-methylglutaryl-CoA. Reaction R02085. No gene is listed for this step.
8. (S)-3-Hydroxy-3-methylglutaryl-CoA <=> Acetoacetate. (S)-3-Hydroxy-3-methylglutaryl-CoA <=> Acetyl-CoA + Acetoacetate (R01360, EC 4.1.3.4). Catalysed by hydroxymethylglutaryl-CoA lyase: mvaB (BRAD285_3695).

## Ubiquinone biosynthesis, prokaryotes, chorismate (+ polyprenyl-PP) => ubiquinol (module M00117, partly present)
1. Chorismate <=> 4-Hydroxybenzoate. Reaction R01302. No gene is listed for this step.
2. 4-Hydroxybenzoate + all-trans-Polyprenyl diphosphate <=> 4-Hydroxy-3-polyprenylbenzoate. all-trans-Polyprenyl diphosphate + 4-Hydroxybenzoate <=> 4-Hydroxy-3-polyprenylbenzoate + Diphosphate (R05000, EC 2.5.1.39). Catalysed by 4-hydroxybenzoate polyprenyltransferase: ubiA (BRAD285_6074).
3. 4-Hydroxy-3-polyprenylbenzoate <=> 2-Polyprenylphenol. Reaction R04985. No gene is listed for this step.
4. 2-Polyprenylphenol <=> 2-Polyprenyl-6-hydroxyphenol. Reaction R08768. No gene is listed for this step.
5. 2-Polyprenyl-6-hydroxyphenol <=> 2-Polyprenyl-6-methoxyphenol. 2-Polyprenyl-6-hydroxyphenol + S-Adenosyl-L-methionine <=> 2-Polyprenyl-6-methoxyphenol + S-Adenosyl-L-homocysteine (R08769, EC 2.1.1.222). Catalysed by 2-polyprenyl-6-hydroxyphenyl methylase / 3-demethylubiquinone-9 3-methyltransferase: ubiG (BRAD285_0043), ubiG (BRAD285_6684).
6. 2-Polyprenyl-6-methoxyphenol <=> 2-Methoxy-6-all-trans-polyprenyl-1,4-benzoquinol. 2-Polyprenyl-6-methoxyphenol + Oxygen <=> 2-Methoxy-6-all-trans-polyprenyl-1,4-benzoquinol + H2O (R12658, EC 1.14.13.-). Catalysed by 2-octaprenyl-6-methoxyphenol hydroxylase: putative FAD-dependent monoxygenase (BRAD285_3592), BRAD285_7336.
7. 2-Methoxy-6-all-trans-polyprenyl-1,4-benzoquinol <=> 5-Methoxy-2-methyl-3-(all-trans-polyprenyl)benzene-1,4-diol. S-Adenosyl-L-methionine + 2-Methoxy-6-all-trans-polyprenyl-1,4-benzoquinol <=> S-Adenosyl-L-homocysteine + 5-Methoxy-2-methyl-3-(all-trans-polyprenyl)benzene-1,4-diol (R09737, EC 2.1.1.201). Catalysed by demethylmenaquinone methyltransferase / 2-methoxy-6-polyprenyl-1,4-benzoquinol methylase: ubiE (BRAD285_7595).
8. 5-Methoxy-2-methyl-3-(all-trans-polyprenyl)benzene-1,4-diol <=> 3-Demethylubiquinol. Reaction R12067. No gene is listed for this step.
9. 3-Demethylubiquinol <=> Ubiquinol. S-Adenosyl-L-methionine + 3-Demethylubiquinol <=> S-Adenosyl-L-homocysteine + Ubiquinol (R12657, EC 2.1.1.64). Catalysed by 2-polyprenyl-6-hydroxyphenyl methylase / 3-demethylubiquinone-9 3-methyltransferase: ubiG.

## Pyridoxal phosphate biosynthesis, erythrose-4P => pyridoxal-P (module M00124, partly present)
1. D-Erythrose 4-phosphate <=> 4-Phospho-D-erythronate. Reaction R01825. No gene is listed for this step.
2. 4-Phospho-D-erythronate <=> 2-Oxo-3-hydroxy-4-phosphobutanoate. Reaction R04210. No gene is listed for this step.
3. 2-Oxo-3-hydroxy-4-phosphobutanoate <=> O-Phospho-4-hydroxy-L-threonine. O-Phospho-4-hydroxy-L-threonine + 2-Oxoglutarate <=> 2-Oxo-3-hydroxy-4-phosphobutanoate + L-Glutamate (R05085, EC 2.6.1.52). Catalysed by phosphoserine aminotransferase: serC.
4. O-Phospho-4-hydroxy-L-threonine <=> 2-Amino-3-oxo-4-phosphonooxybutyrate. O-Phospho-4-hydroxy-L-threonine + NAD+ <=> 2-Amino-3-oxo-4-phosphonooxybutyrate + NADH + H+ (R05681, EC 1.1.1.262). Catalysed by 4-hydroxythreonine-4-phosphate dehydrogenase: pdxA (BRAD285_4022).
5. 2-Amino-3-oxo-4-phosphonooxybutyrate <=> 3-Amino-2-oxopropyl phosphate. 2-Amino-3-oxo-4-phosphonooxybutyrate <=> 3-Amino-2-oxopropyl phosphate + CO2 (R07406, EC 1.1.1.262). Catalysed by 4-hydroxythreonine-4-phosphate dehydrogenase: pdxA.
6. 3-Amino-2-oxopropyl phosphate <=> Pyridoxine phosphate. 3-Amino-2-oxopropyl phosphate + 1-Deoxy-D-xylulose 5-phosphate <=> Pyridoxine phosphate + Orthophosphate + 2 H2O (R05838, EC 2.6.99.2). Catalysed by pyridoxine 5-phosphate synthase: pdxJ (BRAD285_4230).
7. Pyridoxine phosphate <=> Pyridoxal phosphate. Pyridoxine phosphate + Oxygen <=> Hydrogen peroxide + Pyridoxal phosphate (R00278, EC 1.4.3.5). Catalysed by pyridoxamine 5'-phosphate oxidase: pdxH (BRAD285_5110).

## Methylcitrate cycle (module M00982, partly present)
1. Oxaloacetate + Propanoyl-CoA <=> 2-Methylcitrate. Reaction R00931. No gene is listed for this step.
2. 2-Methylcitrate <=> 2-Methyl-trans-aconitate. Reaction R11263. No gene is listed for this step.
3. 2-Methyl-trans-aconitate <=> (Z)-But-2-ene-1,2,3-tricarboxylate. Reaction R11264. No gene is listed for this step.
4. (Z)-But-2-ene-1,2,3-tricarboxylate <=> (2S,3R)-3-Hydroxybutane-1,2,3-tricarboxylate. (2S,3R)-3-Hydroxybutane-1,2,3-tricarboxylate <=> (Z)-But-2-ene-1,2,3-tricarboxylate + H2O (R04425, EC 4.2.1.99). Catalysed by aconitate hydratase A / 2-methylisocitrate dehydratase: acnA.
5. (2S,3R)-3-Hydroxybutane-1,2,3-tricarboxylate <=> Succinate. (2S,3R)-3-Hydroxybutane-1,2,3-tricarboxylate <=> Pyruvate + Succinate (R00409, EC 4.1.3.30). Catalysed by isocitrate/methylisocitrate lyase: aceA.
6. Succinate <=> Fumarate. Reaction R02164 (sdhA, sdhB, sdhC, sdhD), as in step 8 of module M00009.
7. Fumarate <=> (S)-Malate. Reaction R01082 (fumA, fumC), as in step 9 of module M00009.
8. (S)-Malate <=> Oxaloacetate. Reaction R00342 (mdh), as in step 10 of module M00009.

## Pyrimidine degradation, uracil => beta-alanine, thymine => 3-aminoisobutanoate (module M00046, partly present)
1. Uracil <=> 5,6-Dihydrouracil. Reaction R00978 or R00977. No gene is listed for this step.
2. 5,6-Dihydrouracil <=> 3-Ureidopropionate. 5,6-Dihydrouracil + H2O <=> 3-Ureidopropionate (R02269, EC 3.5.2.2). Catalysed by dihydropyrimidinase: BRAD285_0987, hyuA (BRAD285_5499), dht (BRAD285_6139).
3. 3-Ureidopropionate <=> beta-Alanine. 3-Ureidopropionate + H2O <=> beta-Alanine + CO2 + Ammonia (R00905, EC 3.5.1.6). Catalysed by beta-ureidopropionase / N-carbamoyl-L-amino-acid hydrolase: BRAD285_0520, BRAD285_4813.
4. New starting compound: Thymine <=> (R)-5,6-Dihydrothymine. Reaction R01415 or R11026. No gene is listed for this step.
5. (R)-5,6-Dihydrothymine <=> (R)-3-Ureidoisobutyrate. (R)-5,6-Dihydrothymine + H2O <=> (R)-3-Ureidoisobutyrate (R03055, EC 3.5.2.2). Catalysed by dihydropyrimidinase: BRAD285_0987, hyuA, dht.
6. (R)-3-Ureidoisobutyrate <=> (R)-3-Amino-2-methylpropanoate. (R)-3-Ureidoisobutyrate + H2O <=> (R)-3-Amino-2-methylpropanoate + CO2 + Ammonia (R04666, EC 3.5.1.6). Catalysed by beta-ureidopropionase / N-carbamoyl-L-amino-acid hydrolase: BRAD285_0520, BRAD285_4813.

## Glucuronate degradation, glucuronate => pyruvate + glyceraldehyde-3P (module M00061, partly present)
1. D-Glucuronate <=> D-Fructuronate. Reaction R01482. No gene is listed for this step.
2. D-Fructuronate <=> D-Mannonate. D-Mannonate + NAD+ <=> D-Fructuronate + NADH + H+ (R02454, EC 1.1.1.57). Catalysed by fructuronate reductase: yeiQ (BRAD285_5487).
3. D-Mannonate <=> 2-Dehydro-3-deoxy-D-gluconate. D-Mannonate <=> 2-Dehydro-3-deoxy-D-gluconate + H2O (R05606, EC 4.2.1.8). Catalysed by mannonate dehydratase: uxuA (BRAD285_5482).
4. 2-Dehydro-3-deoxy-D-gluconate <=> 2-Dehydro-3-deoxy-6-phospho-D-gluconate. ATP + 2-Dehydro-3-deoxy-D-gluconate <=> ADP + 2-Dehydro-3-deoxy-6-phospho-D-gluconate (R01541, EC 2.7.1.45). Catalysed by 2-dehydro-3-deoxygluconokinase: kdgK (BRAD285_5480).
5. 2-Dehydro-3-deoxy-6-phospho-D-gluconate <=> Pyruvate + D-Glyceraldehyde 3-phosphate. 2-Dehydro-3-deoxy-6-phospho-D-gluconate <=> D-Glyceraldehyde 3-phosphate + Pyruvate (R05605, EC 4.1.2.14). Catalysed by 2-dehydro-3-deoxyphosphogluconate aldolase / (4S)-4-hydroxy-2-oxoglutarate aldolase: eda (BRAD285_5479).

## Histidine degradation, histidine => N-formiminoglutamate => glutamate (module M00045, partly present)
1. L-Histidine <=> Urocanate. L-Histidine <=> Urocanate + Ammonia (R01168, EC 4.3.1.3). Catalysed by histidine ammonia-lyase: hutH (BRAD285_5796).
2. Urocanate <=> 4-Imidazolone-5-propanoate. 4-Imidazolone-5-propanoate <=> Urocanate + H2O (R02914, EC 4.2.1.49). Catalysed by urocanate hydratase: hutU (BRAD285_5795).
3. 4-Imidazolone-5-propanoate <=> N-Formimino-L-glutamate. 4-Imidazolone-5-propanoate + H2O <=> N-Formimino-L-glutamate (R02288, EC 3.5.2.7). Catalysed by imidazolonepropionase: hutI (BRAD285_5797).
4. N-Formimino-L-glutamate <=> N-Formyl-L-glutamate. N-Formimino-L-glutamate + H2O <=> N-Formyl-L-glutamate + Ammonia (R02286, EC 3.5.3.13). Catalysed by formimidoylglutamate deiminase: BRAD285_5798.
5. N-Formyl-L-glutamate <=> L-Glutamate. Reaction R00525. No gene is listed for this step.

## Purine degradation, xanthine => urea (module M00546, partly present)
1. Xanthine <=> Urate. Reaction R02103 (BRAD285_2919, BRAD285_5659, BRAD285_6729, BRAD285_2918, BRAD285_5660, BRAD285_6728, putative oxidoreductase subunit, BRAD285_2917, BRAD285_5661, BRAD285_6727), as in step 7 of module M00958.
2. Urate <=> 5-Hydroxyisourate. Urate + NADH + H+ + Oxygen <=> 5-Hydroxyisourate + NAD+ + H2O (R09514, EC 1.14.13.113). Catalysed by FAD-dependent urate hydroxylase: BRAD285_5495.
3. 5-Hydroxyisourate <=> 5-Hydroxy-2-oxo-4-ureido-2,5-dihydro-1H-imidazole-5-carboxylate. 5-Hydroxyisourate + H2O <=> 5-Hydroxy-2-oxo-4-ureido-2,5-dihydro-1H-imidazole-5-carboxylate (R06601, EC 3.5.2.17). Catalysed by 5-hydroxyisourate hydrolase: pucM (BRAD285_0364), BRAD285_0368.
4. 5-Hydroxy-2-oxo-4-ureido-2,5-dihydro-1H-imidazole-5-carboxylate <=> (S)-Allantoin. Reaction R06604. No gene is listed for this step.
5. (S)-Allantoin <=> Allantoate. (S)-Allantoin + H2O <=> Allantoate (R02425, EC 3.5.2.5). Catalysed by allantoinase: conserved hypothetical protein (BRAD285_0365).
6. Allantoate <=> Urea. Reaction R02422. No gene is listed for this step.

## Proline metabolism (module M00972, partly present)
1. L-Ornithine <=> L-Glutamate 5-semialdehyde. L-Ornithine + 2-Oxoglutarate <=> L-Glutamate 5-semialdehyde + L-Glutamate (R00667, EC 2.6.1.13). Catalysed by ornithine--oxo-acid transaminase: putative aminotransferase (BRAD285_4704).
2. L-Glutamate 5-semialdehyde <=> (S)-1-Pyrroline-5-carboxylate. L-Glutamate 5-semialdehyde <=> (S)-1-Pyrroline-5-carboxylate + H2O (R03314). Non-enzymatic.
3. (S)-1-Pyrroline-5-carboxylate <=> L-Proline. L-Proline + NAD+ <=> (S)-1-Pyrroline-5-carboxylate + NADH + H+ (R01248, EC 1.5.1.2). Catalysed by pyrroline-5-carboxylate reductase: proC. Alternatively: Reaction R01251 (proC), as in step 4 of module M00015.
4. L-Proline <=> (S)-1-Pyrroline-5-carboxylate. Reaction R01253 (putA), as in step 1 of module M00970.

## GABA (gamma-Aminobutyrate) shunt (module M00027, partly present)
1. L-Glutamate <=> 4-Aminobutanoate. Reaction R00261. No gene is listed for this step.
2. 4-Aminobutanoate <=> Succinate semialdehyde. 4-Aminobutanoate + 2-Oxoglutarate <=> Succinate semialdehyde + L-Glutamate (R01648, EC 2.6.1.19). Catalysed by 4-aminobutyrate aminotransferase / (S)-3-amino-2-methylpropionate transaminase / 5-aminovalerate transaminase: gabT (BRAD285_3927).
3. Succinate semialdehyde <=> Succinate. Succinate semialdehyde + NAD+ + H2O <=> Succinate + NADH + H+ (R00713, EC 1.2.1.16). Catalysed by succinate-semialdehyde dehydrogenase / glutarate-semialdehyde dehydrogenase: BRAD285_3007, gabD (BRAD285_3193), gabD (BRAD285_7643). Alternatively: Succinate semialdehyde + NADP+ + H2O <=> Succinate + NADPH + H+ (R00714, EC 1.2.1.16, 1.2.1.79). Catalysed by succinate-semialdehyde dehydrogenase / glutarate-semialdehyde dehydrogenase: BRAD285_3007, gabD.

## C10-C20 isoprenoid biosynthesis, bacteria (module M00364, partly present)
1. Dimethylallyl diphosphate + Isopentenyl diphosphate <=> Geranyl diphosphate. Dimethylallyl diphosphate + Isopentenyl diphosphate <=> Diphosphate + Geranyl diphosphate (R01658, EC 2.5.1.1). Catalysed by farnesyl diphosphate synthase: BRAD285_0021; geranylgeranyl diphosphate synthase, type II: crtE (BRAD285_5784).
2. Geranyl diphosphate + Isopentenyl diphosphate <=> trans,trans-Farnesyl diphosphate. Geranyl diphosphate + Isopentenyl diphosphate <=> Diphosphate + trans,trans-Farnesyl diphosphate (R02003, EC 2.5.1.10). Catalysed by farnesyl diphosphate synthase: BRAD285_0021; geranylgeranyl diphosphate synthase, type II: crtE.
3. trans,trans-Farnesyl diphosphate + Isopentenyl diphosphate <=> Geranylgeranyl diphosphate. trans,trans-Farnesyl diphosphate + Isopentenyl diphosphate <=> Diphosphate + Geranylgeranyl diphosphate (R02061, EC 2.5.1.29). Catalysed by geranylgeranyl diphosphate synthase, type II: crtE.

## Methionine degradation (module M00035, partly present)
1. L-Methionine <=> S-Adenosyl-L-methionine. Reaction R00177 (metK), as in step 1 of module M00034.
2. S-Adenosyl-L-methionine <=> S-Adenosyl-L-homocysteine. S-Adenosyl-L-methionine + DNA cytosine <=> S-Adenosyl-L-homocysteine + 5-Methylcytosine in DNA (R04858, EC 2.1.1.37). Catalysed by DNA (cytosine-5)-methyltransferase 1: BRAD285_6830.
3. S-Adenosyl-L-homocysteine <=> L-Homocysteine. S-Adenosyl-L-homocysteine + H2O <=> Adenosine + L-Homocysteine (R00192, EC 3.13.2.1). Catalysed by adenosylhomocysteinase: ahcY (BRAD285_1994).
4. L-Serine + L-Homocysteine <=> L-Cystathionine. Reaction R01290. No gene is listed for this step.

## CMP-KDO biosynthesis, ribulose-5P => CMP-KDO (module M00063, partly present)
1. D-Ribulose 5-phosphate <=> D-Arabinose 5-phosphate. D-Arabinose 5-phosphate <=> D-Ribulose 5-phosphate (R01530, EC 5.3.1.13). Catalysed by arabinose-5-phosphate isomerase: kpsF (BRAD285_6191).
2. D-Arabinose 5-phosphate <=> 3-Deoxy-D-manno-octulosonate 8-phosphate. 3-Deoxy-D-manno-octulosonate 8-phosphate + Orthophosphate <=> Phosphoenolpyruvate + D-Arabinose 5-phosphate + H2O (R03254, EC 2.5.1.55). Catalysed by 2-dehydro-3-deoxyphosphooctonate aldolase (KDO 8-P synthase): kdsA (BRAD285_3275).
3. 3-Deoxy-D-manno-octulosonate 8-phosphate <=> 3-Deoxy-D-manno-octulosonate. Reaction R03350. No gene is listed for this step.
4. 3-Deoxy-D-manno-octulosonate <=> CMP-3-deoxy-D-manno-octulosonate. CTP + 3-Deoxy-D-manno-octulosonate <=> Diphosphate + CMP-3-deoxy-D-manno-octulosonate (R03351, EC 2.7.7.38). Catalysed by 3-deoxy-manno-octulosonate cytidylyltransferase (CMP-KDO synthetase): kdsB (BRAD285_0506).

## C1-unit interconversion, prokaryotes (module M00140, partly present)
1. Tetrahydrofolate <=> 5,10-Methylenetetrahydrofolate. Reaction R00945 (glyA), as in step 6 of module M00532.
2. 5,10-Methylenetetrahydrofolate <=> 5,10-Methenyltetrahydrofolate. 5,10-Methylenetetrahydrofolate + NADP+ <=> 5,10-Methenyltetrahydrofolate + NADPH (R01220, EC 1.5.1.5). Catalysed by methylenetetrahydrofolate dehydrogenase (NADP+) / methenyltetrahydrofolate cyclohydrolase: folD (BRAD285_7562).
3. 5,10-Methenyltetrahydrofolate <=> 10-Formyltetrahydrofolate. 5,10-Methenyltetrahydrofolate + H2O <=> 10-Formyltetrahydrofolate + H+ (R01655, EC 3.5.4.9). Catalysed by methylenetetrahydrofolate dehydrogenase (NADP+) / methenyltetrahydrofolate cyclohydrolase: folD.
4. 10-Formyltetrahydrofolate <=> Tetrahydrofolate. Reaction R00943. No gene is listed for this step.

## Pantothenate biosynthesis, valine/L-aspartate => pantothenate (module M00119, partly present)
1. L-Valine <=> 3-Methyl-2-oxobutanoic acid. Reaction R01214 (BRAD285_6009, BRAD285_7046), as in step 5 of module M00019.
2. 3-Methyl-2-oxobutanoic acid <=> 2-Dehydropantoate. Reaction R01226. No gene is listed for this step.
3. 2-Dehydropantoate <=> (R)-Pantoate. (R)-Pantoate + NADP+ <=> 2-Dehydropantoate + NADPH + H+ (R02472, EC 1.1.1.169). Catalysed by 2-dehydropantoate 2-reductase: BRAD285_3014, panE (BRAD285_7322).
4. New starting compound: L-Aspartate <=> beta-Alanine. Reaction R00489. No gene is listed for this step.
5. (R)-Pantoate + beta-Alanine <=> Pantothenate. ATP + (R)-Pantoate + beta-Alanine <=> AMP + Diphosphate + Pantothenate (R02473, EC 6.3.2.1). Catalysed by pantoate--beta-alanine ligase: panC (BRAD285_4330).

## C4-dicarboxylic acid cycle, phosphoenolpyruvate carboxykinase type (module M00170, partly present)
1. Phosphoenolpyruvate <=> Oxaloacetate. Reaction R00345 (ppc), as in step 3 of module M00173.
2. Oxaloacetate <=> L-Aspartate. L-Aspartate + 2-Oxoglutarate <=> Oxaloacetate + L-Glutamate (R00355, EC 2.6.1.1). Catalysed by aspartate aminotransferase: aatA.
3. L-Aspartate <=> Oxaloacetate. Reaction R00355 (aatA), as in step 2 of module M00170.
4. Oxaloacetate <=> Phosphoenolpyruvate. ATP + Oxaloacetate <=> ADP + Phosphoenolpyruvate + CO2 (R00341, EC 4.1.1.49). Catalysed by phosphoenolpyruvate carboxykinase (ATP): pckA (BRAD285_0237).

## Homoprotocatechuate degradation, homoprotocatechuate => 2-oxohept-3-enedioate (module M00533, partly present)
1. 3,4-Dihydroxyphenylacetate <=> 2-Hydroxy-5-carboxymethylmuconate semialdehyde. 3,4-Dihydroxyphenylacetate + Oxygen <=> 2-Hydroxy-5-carboxymethylmuconate semialdehyde (R03303, EC 1.13.11.15). Catalysed by 3,4-dihydroxyphenylacetate 2,3-dioxygenase: hpcB (BRAD285_4460).
2. 2-Hydroxy-5-carboxymethylmuconate semialdehyde <=> 5-Carboxymethyl-2-hydroxymuconate. 2-Hydroxy-5-carboxymethylmuconate semialdehyde + NAD+ + H2O <=> 5-Carboxymethyl-2-hydroxymuconate + NADH + H+ (R04418, EC 1.1.1.312, 1.2.1.60). Catalysed by 5-carboxymethyl-2-hydroxymuconic-semialdehyde dehydrogenase: BRAD285_4743; 2-hydroxy-4-carboxymuconate semialdehyde hemiacetal dehydrogenase: ligC (BRAD285_4994).
3. 5-Carboxymethyl-2-hydroxymuconate <=> 5-Carboxy-2-oxohept-3-enedioate (R04379, EC 5.3.3.10). Catalysed by 5-carboxymethyl-2-hydroxymuconate isomerase: BRAD285_4742.
